One subsystem of AGORA 1.03 Rothia aeria F0474, a genome-scale metabolic model of Rothia aeria F0474: 7 reactions and 5 genes.

- H2O + O-Phospho-4-hydroxy-L-threonine -> 4-Hydroxy-L-threonine + phosphate in the cytosol. 4-Hydroxy-L-threonine synthase (EC 4.2.3, 4.2.3.1), encoded by g.24422.CDS.1140.
- D-Erythrose 4-phosphate + H2O + NAD+ <-> 4-Phospho-D-erythronate + 2 H+ + NADH in the cytosol. Erythrose 4-phosphate dehydrogenase (EC 1.2.1.72), encoded by 1125724.3.peg.157.
- 4-Phospho-D-erythronate + NAD+ <-> H+ + NADH + 2-Oxo-3-hydroxy-4-phosphobutanoate in the cytosol. Erythronate 4-phosphate (4per) dehydrogenase (EC 1.1.1.290), encoded by 1125724.3.peg.1585.
- Glyceraldehyde 3-phosphate + L-glutamine + D-ribulose 5-phosphate(2-) -> L-glutamate(1-) + 3 H2O + H+ + phosphate + Pyridoxal 5-phosphate in the cytosol. Pyridoxine biosynthesis glutamine amidotransferase, encoded by 1125724.3.peg.535.
- ATP + Pyridoxamine -> ADP + H+ + Pyridoxamine 5-phosphate in the cytosol. Pyridoxamine Kinase (EC 2.7.1.35), encoded by g.24422.CDS.1363.
- ATP + Pyridoxal -> ADP + H+ + Pyridoxal 5-phosphate in the cytosol. Pyridoxal Kinase (EC 2.7.1.35), encoded by g.24422.CDS.1363.
- ATP + Pyridoxine -> ADP + H+ + Pyridoxine 5-phosphate in the cytosol. Pyridoxine Kinase (EC 2.7.1.35), encoded by g.24422.CDS.1363.

Subsystem: Vitamin B6 metabolism